1196160.3 (emmamglass/PATHGENN): Pyruvate metabolism
Organism: Listeria monocytogenes serotype 4b str. 81-0592
13 reactions and 27 genes.
The model file names no subsystems; reactions are grouped by the subsystem or pathway that their identifiers have in BiGG, VMH, KEGG or MetaCyc, so a group may be only a fragment of its pathway.
Gene identifiers with a prefix, such as gsn:YC6258_03385, appear to be sequence matches in KEGG and can belong to other species.

reaction | equation | compartment | EC | gene rule | PMID
rxn33079_c: Glyoxalase Ii | (R)-S-Lactoylglutathione + H2O ⇌ D-Lactate + GSH + H+ | cytosol | 3.1.2.6 | gsn:YC6258_03385 or phx:KGNDJEFE_00345 or ttk:TST_0095 or haxi:HAALTHF_35130n or myg:ASO20_01050 or lmf:LMOf2365_2199 or hals:D7D81_10885 or asul:DFR86_10350 | -
rxn38132_c: (R)-S-Lactoylglutathione methylglyoxal-lyase (isomerizing) | (R)-S-Lactoylglutathione ⇌ 2-Oxopropanal + GSH | cytosol | 4.4.1.5 | lmf:LMOf2365_0426 or lmf:LMOf2365_1897 or lmf:LMOf2365_1111 or lmon:LMOSLCC2376_1062 or cohn:KCTCHS21_57290 or pod:PODO_20160 or lmf:LMOf2365_2200 | -
rxn35452_c: L-Lactate Dehydrogenase (Ferricytochrome) | 2 Cytochrome c3+ + L-Lactate ⇌ Pyruvate + 2 H+ + 2 Cytochrome c2+ | cytosol | 1.1.2.3 | spiu:SPICUR_03650 | -
rxn20655_c: Ppdk | ATP + Phosphate + Pyruvate → PPi + AMP + Phosphoenolpyruvate + 2 H+ | cytosol | 2.7.9.1 | lmf:LMOf2365_1896 | -
rxn01667_c: NTP:pyruvate O2-phosphotransferase | NTP + Pyruvate ⇌ NDP + Phosphoenolpyruvate + H+ | cytosol | 2.7.1.40 | lmf:LMOf2365_1592 | -
rxn00152_c: Pyruvate:oxygen 2-oxidoreductase (phosphorylating) | O2 + Phosphate + Pyruvate + H+ → H2O2 + Acetylphosphate + CO2 | cytosol | 1.2.3.3 | lmf:LMOf2365_0758 | -
rxn34196_c: Acylphosphatase | H2O + Acetylphosphate → Phosphate + Acetate + H+ | cytosol | 3.6.1.7 | lmo:lmo1381 | -
rxn00677_c: Acetyl-CoA:propanoate CoA-transferase | Acetyl-CoA + Propionate ⇌ Acetate + Propionyl-CoA | cytosol | 2.8.3.1 | lmf:LMOf2365_2204 | -
rxn32413_c: ATP:acetate adenylyltransferase | ATP + Acetate → Acetyl adenylate + PPi | cytosol | 6.2.1.1 | lmf:LMOf2365_2700 or llm:llmg_0627 | -
rxn33484_c: Acetyl Adenylate:Coa Acetyltransferase | CoA + Acetyl adenylate ⇌ AMP + Acetyl-CoA + H+ | cytosol | 6.2.1.1 | lmf:LMOf2365_2700 or llm:llmg_0627 | -
rxn34258_c: Pyruvate Formate Lyase | CoA + Pyruvate ⇌ Acetyl-CoA + Formate | cytosol | 2.3.1.54 | lmf:LMOf2365_1425 or lmo:lmo1917 | -
rxn33266_c: ATP:pyruvate, water phosphotransferase | H2O + ATP + Pyruvate → Phosphate + AMP + Phosphoenolpyruvate + 3 H+ | cytosol | 2.7.9.2 | lmo:lmo0411 | -
rxn37872_c: 'malic' enzyme | NAD + L-Malate ⇌ NADH + CO2 + Pyruvate | cytosol | 1.1.1.38, 1.1.1.39 | lmf:LMOf2365_1944 | -